Pathway: Protein export - Pseudoalteromonas sp. CuT4-3
KEGG pathway pscu03060
Organism: Pseudoalteromonas sp. CuT4-3 (Prokaryotes > Bacteria > other Gammaproteobacteria > Pseudoalteromonas)
Derived from the reference map by orthology, which does not show that the pathway is active here.
Only part of this genome's gene assignments is listed here.
Class: Genetic Information Processing > Folding, sorting and degradation

The protein export is the active transport of proteins from the cytoplasm to the exterior of the cell, or to the periplasmic compartment in Gram-negative bacteria. The sec dependent pathway is the general protein export system that transports newly synthesized proteins into or across the cell membrane. The translocation channel is formed from a conserved trimeric membrane protein complex, called the Sec61/SecY complex. The twin-arginine translocation (Tat) pathway is another protein transport system that transports folded proteins in bacteria, archaea, and chloroplasts. Many Tat systems comprise three functionally different membrane proteins, TatA, TatB, and TatC, but TatA and TatE seem to have overlapping functions, with TatA having by far the more important role.

Genes:
  ffs (VOI46_11115): signal recognition particle 4.5S RNA [K01983]
  secG (VOI46_04870): preprotein translocase subunit SecG [K03075]
  secY (VOI46_15510): preprotein translocase subunit SecY [K03076]
